One subsystem of NtH1_transposed_filled_constrained (YahyaFarooqi/AntiGEM), a genome-scale metabolic model of Bacillus subtilis subsp. subtilis str. 168: 8 reactions and 12 genes.
The model file names no subsystems; reactions are grouped by the subsystem or pathway that their identifiers have in BiGG, VMH, KEGG or MetaCyc, so a group may be only a fragment of its pathway.

- N-Acetyl-L-glutamate + ATP -> N-Acetyl-L-glutamyl 5-phosphate + ADP in the cytosol. Acetylglutamate kinase (EC 2.7.2.8), encoded by argB. Rhea 14632, 14631; KEGG R02649; MetaNetX MNXR95256.
- N-Acetyl-L-glutamate 5-semialdehyde + NADP+ + Phosphate <-> N-Acetyl-L-glutamyl 5-phosphate + H+ + NADPH in the cytosol. N-acetyl-g-glutamyl-phosphate reductase (EC 1.2.1.38), encoded by argC. Rhea 21590, 21591; KEGG R03443; MetaNetX MNXR95530.
- N2-Acetyl-L-ornithine + 2-Oxoglutarate <-> N-Acetyl-L-glutamate 5-semialdehyde + L-Glutamate in the cytosol. Acetylornithine transaminase (EC 2.6.1.11), encoded by argD. Rhea 18051, 18050; KEGG R02283; MetaNetX MNXR95388.
- L-Aspartate + ATP + L-Citrulline <-> AMP + N(omega)-(L-Arginino)succinate + H+ + Diphosphate in the cytosol. Argininosuccinate synthase (EC 6.3.4.5), encoded by argG. Rhea 10933, 10935; KEGG R01954; MetaNetX MNXR138060.
- N(omega)-(L-Arginino)succinate <-> L-Arginine + Fumarate in the cytosol. Argininosuccinate lyase (EC 4.3.2.1), encoded by argH. Rhea 24021, 24020; KEGG R01086; MetaNetX MNXR138059.
- 2 ATP + L-Glutamine + H2O + Bicarbonate -> 2 ADP + Carbamoyl phosphate + L-Glutamate + 2 H+ + Phosphate in the cytosol. Carbamoyl-phosphate synthase (glutamine-hydrolysing) (EC 6.3.5.5), encoded by (carA and carB) or (pyrAA and pyrAB). Rhea 18635, 18633; KEGG R00575; MetaNetX MNXR96485.
- L-Glutamate 5-semialdehyde <-> 1-Pyrroline-5-carboxylate + H2O + H+ in the cytosol. L-glutamate 5-semialdehyde dehydratase (spontaneous), no gene assigned. Rhea 28237, 28234; KEGG R03314; MetaNetX MNXR99897.
- 1-Pyrroline-5-carboxylate + 2 H+ + NADPH -> NADP+ + L-Proline in the cytosol. Pyrroline-5-carboxylate reductase (EC 1.5.1.2), encoded by proCC or proH or proI. Rhea 14111, 14112; KEGG R01251; MetaNetX MNXR102302.

Subsystem: Arginine and proline metabolism